Biosynthesis of amino acids - Octadecabacter arcticus
KEGG pathway oar01230
Organism: Octadecabacter arcticus (Prokaryotes > Bacteria > Alphaproteobacteria > Octadecabacter)
Derived from the reference map by orthology, which does not show that the pathway is active here.
Class: Pathway map

This map presents a modular architecture of the biosynthesis pathways of twenty amino acids, which may be viewed as consisting of the core part and its extensions. The core part is the KEGG module for conversion of three-carbon compounds from glyceraldehyde-3P to pyruvate, together with the pathways around serine and glycine. This KEGG module is the most conserved one in the KEGG MODULE database and is found in almost all the completely sequenced genomes. The extensions are the pathways containing the reaction modules RM001, RM033, RM032, and RM002 for biosynthesis of branched-chain amino acids (left) and basic amino acids (bottom), and the pathways for biosynthesis of histidine and aromatic amino acids (top right). It is interesting to note that the so-called essential amino acids that cannot be synthesized in human and other organisms generally appear in these extensions. Furthermore, the bottom extension of basic amino acids appears to be most divergent containing multiple pathways for lysine biosynthesis and multiple gene sets for arginine biosynthesis.

Valine/isoleucine biosynthesis, pyruvate => valine / 2-oxobutanoate => isoleucine (module M00019, complete in this genome):
1. Pyruvate => (S)-2-Acetolactate. (S)-2-Acetolactate + CO2 <=> 2 Pyruvate (R00226, EC 2.2.1.6). Catalysed by acetolactate synthase I/II/III large subunit: OA238_c01700, ilvI (OA238_c23310); acetolactate synthase I/III small subunit: OA238_c23320.
2. (S)-2-Acetolactate <=> 3-Hydroxy-3-methyl-2-oxobutanoic acid (R05071, EC 1.1.1.86). Catalysed by ketol-acid reductoisomerase: ilvC (OA238_c06440).
3. 3-Hydroxy-3-methyl-2-oxobutanoic acid => (R)-2,3-Dihydroxy-3-methylbutanoate. (R)-2,3-Dihydroxy-3-methylbutanoate + NADP+ <=> 3-Hydroxy-3-methyl-2-oxobutanoic acid + NADPH + H+ (R04440, EC 1.1.1.86). Catalysed by ketol-acid reductoisomerase: ilvC.
- Alternative to steps 2-3: (S)-2-Acetolactate => (R)-2,3-Dihydroxy-3-methylbutanoate. (R)-2,3-Dihydroxy-3-methylbutanoate + NADP+ <=> (S)-2-Acetolactate + NADPH + H+ (R04439, EC 1.1.1.86). Catalysed by ketol-acid reductoisomerase: ilvC.
4. (R)-2,3-Dihydroxy-3-methylbutanoate => 3-Methyl-2-oxobutanoic acid. (R)-2,3-Dihydroxy-3-methylbutanoate <=> 3-Methyl-2-oxobutanoic acid + H2O (R04441, EC 4.2.1.9). Catalysed by dihydroxy-acid dehydratase: ilvD4 (OA238_c01290), ilvD (OA238_c13440).
5. 3-Methyl-2-oxobutanoic acid <=> L-Valine. L-Valine + 2-Oxoglutarate <=> 3-Methyl-2-oxobutanoic acid + L-Glutamate (R01214, EC 2.6.1.42). Catalysed by branched-chain amino acid aminotransferase: OA238_c16910, ilvE (OA238_c46930).
6. New starting compound: 2-Oxobutanoate => (S)-2-Aceto-2-hydroxybutanoate. Pyruvate + 2-Oxobutanoate <=> (S)-2-Aceto-2-hydroxybutanoate + CO2 (R08648, EC 2.2.1.6). Catalysed by acetolactate synthase I/II/III large subunit: OA238_c01700, ilvI; acetolactate synthase I/III small subunit: OA238_c23320.
7. (S)-2-Aceto-2-hydroxybutanoate <=> (R)-3-Hydroxy-3-methyl-2-oxopentanoate (R05069, EC 1.1.1.86). Catalysed by ketol-acid reductoisomerase: ilvC.
8. (R)-3-Hydroxy-3-methyl-2-oxopentanoate => (R)-2,3-Dihydroxy-3-methylpentanoate. (R)-2,3-Dihydroxy-3-methylpentanoate + NADP+ <=> (R)-3-Hydroxy-3-methyl-2-oxopentanoate + NADPH + H+ (R05068, EC 1.1.1.86). Catalysed by ketol-acid reductoisomerase: ilvC.
9. (R)-2,3-Dihydroxy-3-methylpentanoate => (S)-3-Methyl-2-oxopentanoic acid. (R)-2,3-Dihydroxy-3-methylpentanoate <=> (S)-3-Methyl-2-oxopentanoic acid + H2O (R05070, EC 4.2.1.9). Catalysed by dihydroxy-acid dehydratase: ilvD4, ilvD.
10. (S)-3-Methyl-2-oxopentanoic acid <=> L-Isoleucine. L-Isoleucine + 2-Oxoglutarate <=> (S)-3-Methyl-2-oxopentanoic acid + L-Glutamate (R02199, EC 2.6.1.42). Catalysed by branched-chain amino acid aminotransferase: OA238_c16910, ilvE.

Lysine biosynthesis, succinyl-DAP pathway, aspartate => lysine (module M00016, complete in this genome):
1. L-Aspartate => 4-Phospho-L-aspartate. ATP + L-Aspartate <=> ADP + 4-Phospho-L-aspartate (R00480, EC 2.7.2.4). Catalysed by aspartate kinase: lysC (OA238_c31550).
2. 4-Phospho-L-aspartate => L-Aspartate 4-semialdehyde. L-Aspartate 4-semialdehyde + Orthophosphate + NADP+ <=> 4-Phospho-L-aspartate + NADPH + H+ (R02291, EC 1.2.1.11). Catalysed by aspartate-semialdehyde dehydrogenase: asd (OA238_c01040).
3. L-Aspartate 4-semialdehyde => (2S,4S)-4-Hydroxy-2,3,4,5-tetrahydrodipicolinate. L-Aspartate 4-semialdehyde + Pyruvate <=> (2S,4S)-4-Hydroxy-2,3,4,5-tetrahydrodipicolinate + H2O (R10147, EC 4.3.3.7). Catalysed by 4-hydroxy-tetrahydrodipicolinate synthase: dapA (OA238_c01630).
4. (2S,4S)-4-Hydroxy-2,3,4,5-tetrahydrodipicolinate => 2,3,4,5-Tetrahydrodipicolinate. 2,3,4,5-Tetrahydrodipicolinate + NAD+ + H2O <=> (2S,4S)-4-Hydroxy-2,3,4,5-tetrahydrodipicolinate + NADH + H+ (R04198, EC 1.17.1.8). Catalysed by 4-hydroxy-tetrahydrodipicolinate reductase: dapB (OA238_c40730). Alternatively: 2,3,4,5-Tetrahydrodipicolinate + NADP+ + H2O <=> (2S,4S)-4-Hydroxy-2,3,4,5-tetrahydrodipicolinate + NADPH + H+ (R04199, EC 1.17.1.8). Catalysed by 4-hydroxy-tetrahydrodipicolinate reductase: dapB.
5. 2,3,4,5-Tetrahydrodipicolinate => N-Succinyl-2-L-amino-6-oxoheptanedioate. Succinyl-CoA + 2,3,4,5-Tetrahydrodipicolinate + H2O <=> CoA + N-Succinyl-2-L-amino-6-oxoheptanedioate (R04365, EC 2.3.1.117). Catalysed by 2,3,4,5-tetrahydropyridine-2,6-dicarboxylate N-succinyltransferase: dapD (OA238_c00520).
6. N-Succinyl-2-L-amino-6-oxoheptanedioate => N-Succinyl-LL-2,6-diaminoheptanedioate. N-Succinyl-LL-2,6-diaminoheptanedioate + 2-Oxoglutarate <=> N-Succinyl-2-L-amino-6-oxoheptanedioate + L-Glutamate (R04475, EC 2.6.1.17). Catalysed by acetylornithine/N-succinyldiaminopimelate aminotransferase: OA238_c33410.
7. N-Succinyl-LL-2,6-diaminoheptanedioate => LL-2,6-Diaminoheptanedioate. N-Succinyl-LL-2,6-diaminoheptanedioate + H2O <=> Succinate + LL-2,6-Diaminoheptanedioate (R02734, EC 3.5.1.18). Catalysed by succinyl-diaminopimelate desuccinylase: dapE (OA238_c00590), OA238_c31340.
8. LL-2,6-Diaminoheptanedioate <=> meso-2,6-Diaminoheptanedioate (R02735, EC 5.1.1.7). Catalysed by diaminopimelate epimerase: dapF (OA238_c47260).
9. meso-2,6-Diaminoheptanedioate => L-Lysine. meso-2,6-Diaminoheptanedioate <=> L-Lysine + CO2 (R00451, EC 4.1.1.20). Catalysed by diaminopimelate decarboxylase: lysA (OA238_c37360).

Methionine biosynthesis, aspartate => homoserine => methionine (module M00017, complete in this genome):
1. L-Aspartate => 4-Phospho-L-aspartate. Reaction R00480 (lysC), as in step 1 of module M00016.
2. 4-Phospho-L-aspartate => L-Aspartate 4-semialdehyde. Reaction R02291 (asd), as in step 2 of module M00016.
3. L-Aspartate 4-semialdehyde => L-Homoserine. L-Homoserine + NAD+ <=> L-Aspartate 4-semialdehyde + NADH + H+ (R01773, EC 1.1.1.3). Catalysed by homoserine dehydrogenase: hom (OA238_c05680). Alternatively: L-Homoserine + NADP+ <=> L-Aspartate 4-semialdehyde + NADPH + H+ (R01775, EC 1.1.1.3). Catalysed by homoserine dehydrogenase: hom.
4. L-Homoserine => O-Succinyl-L-homoserine. Succinyl-CoA + L-Homoserine <=> CoA + O-Succinyl-L-homoserine (R01777, EC 2.3.1.46). Catalysed by homoserine O-succinyltransferase/O-acetyltransferase: metA (OA238_c18940).
5. O-Succinyl-L-homoserine => L-Cystathionine. O-Succinyl-L-homoserine + L-Cysteine <=> L-Cystathionine + Succinate (R03260, EC 2.5.1.48). Catalysed by cystathionine gamma-synthase: OA238_c19360.
6. From the product of step 3: L-Homoserine => O-Phospho-L-homoserine. Reaction R01771. No gene is listed for this step.
7. O-Phospho-L-homoserine => L-Cystathionine. Reaction R13363. No gene is listed for this step.
8. L-Cystathionine => L-Homocysteine. L-Cystathionine + H2O <=> L-Homocysteine + Ammonia + Pyruvate (R01286, EC 4.4.1.13). Catalysed by cysteine-S-conjugate beta-lyase: OA238_c02000.
9. L-Homocysteine => L-Methionine. 5-Methyltetrahydrofolate + L-Homocysteine <=> Tetrahydrofolate + L-Methionine (R00946, EC 2.1.1.13). Catalysed by 5-methyltetrahydrofolate--homocysteine methyltransferase: OA238_c12740, OA238_c21520. Alternatively: 5-Methyltetrahydropteroyltri-L-glutamate + L-Homocysteine <=> Tetrahydropteroyltri-L-glutamate + L-Methionine (R04405, EC 2.1.1.14). Catalysed by 5-methyltetrahydropteroyltriglutamate--homocysteine methyltransferase: OA238_160p0230, OA238_c29580.

Shikimate pathway, phosphoenolpyruvate + erythrose-4P => chorismate (module M00022, complete in this genome):
1. Phosphoenolpyruvate + D-Erythrose 4-phosphate => 2-Dehydro-3-deoxy-D-arabino-heptonate 7-phosphate. Phosphoenolpyruvate + D-Erythrose 4-phosphate + H2O <=> 2-Dehydro-3-deoxy-D-arabino-heptonate 7-phosphate + Orthophosphate (R01826, EC 2.5.1.54). Catalysed by 3-deoxy-7-phosphoheptulonate synthase: OA238_c19310.
2. 2-Dehydro-3-deoxy-D-arabino-heptonate 7-phosphate => 3-Dehydroquinate. 2-Dehydro-3-deoxy-D-arabino-heptonate 7-phosphate <=> 3-Dehydroquinate + Orthophosphate (R03083, EC 4.2.3.4). Catalysed by 3-dehydroquinate synthase: aroB (OA238_c21790).
3. 3-Dehydroquinate => 3-Dehydroshikimate. 3-Dehydroquinate <=> 3-Dehydroshikimate + H2O (R03084, EC 4.2.1.10). Catalysed by 3-dehydroquinate dehydratase II: aroQ (OA238_c47070).
4. 3-Dehydroshikimate => Shikimate. Shikimate + NADP+ <=> 3-Dehydroshikimate + NADPH + H+ (R02413, EC 1.1.1.25). Catalysed by shikimate dehydrogenase: aroE (OA238_c44220).
5. Shikimate => Shikimate 3-phosphate. ATP + Shikimate <=> ADP + Shikimate 3-phosphate (R02412, EC 2.7.1.71). Catalysed by shikimate kinase: OA238_c21800.
6. Shikimate 3-phosphate => 5-O-(1-Carboxyvinyl)-3-phosphoshikimate. Phosphoenolpyruvate + Shikimate 3-phosphate <=> Orthophosphate + 5-O-(1-Carboxyvinyl)-3-phosphoshikimate (R03460, EC 2.5.1.19). Catalysed by 3-phosphoshikimate 1-carboxyvinyltransferase: aroA (OA238_c30380).
7. 5-O-(1-Carboxyvinyl)-3-phosphoshikimate => Chorismate. 5-O-(1-Carboxyvinyl)-3-phosphoshikimate <=> Chorismate + Orthophosphate (R01714, EC 4.2.3.5). Catalysed by chorismate synthase: aroC (OA238_c47150).

Tryptophan biosynthesis, chorismate => tryptophan (module M00023, complete in this genome):
1. Chorismate => Anthranilate. Chorismate + Ammonia <=> Anthranilate + Pyruvate + H2O (R00985, EC 4.1.3.27). Catalysed by anthranilate synthase component I: trpE (OA238_c22430); anthranilate synthase component II: trpG (OA238_c22450). Alternatively: Chorismate + L-Glutamine <=> Anthranilate + Pyruvate + L-Glutamate (R00986, EC 4.1.3.27). Catalysed by anthranilate synthase component I: trpE; anthranilate synthase component II: trpG.
2. Anthranilate => N-(5-Phospho-D-ribosyl)anthranilate. N-(5-Phospho-D-ribosyl)anthranilate + Diphosphate <=> Anthranilate + 5-Phospho-alpha-D-ribose 1-diphosphate (R01073, EC 2.4.2.18). Catalysed by anthranilate phosphoribosyltransferase: trpD (OA238_c22460).
3. N-(5-Phospho-D-ribosyl)anthranilate <=> 1-(2-Carboxyphenylamino)-1-deoxy-D-ribulose 5-phosphate (R03509, EC 5.3.1.24). Catalysed by phosphoribosylanthranilate isomerase: trpF (OA238_c30230).
4. 1-(2-Carboxyphenylamino)-1-deoxy-D-ribulose 5-phosphate => Indoleglycerol phosphate. 1-(2-Carboxyphenylamino)-1-deoxy-D-ribulose 5-phosphate <=> Indoleglycerol phosphate + CO2 + H2O (R03508, EC 4.1.1.48). Catalysed by indole-3-glycerol phosphate synthase: trpC (OA238_c12200).
5. Indoleglycerol phosphate => L-Tryptophan. L-Serine + Indoleglycerol phosphate <=> L-Tryptophan + D-Glyceraldehyde 3-phosphate + H2O (R02722, EC 4.2.1.20). Catalysed by tryptophan synthase alpha chain: trpA (OA238_c30140); tryptophan synthase beta chain: trpB (OA238_c30220).

Ornithine biosynthesis, glutamate => ornithine (module M00028, complete in this genome):
1. L-Glutamate => N-Acetyl-L-glutamate. Acetyl-CoA + L-Glutamate <=> CoA + N-Acetyl-L-glutamate (R00259, EC 2.3.1.1). Catalysed by glutamate N-acetyltransferase / amino-acid N-acetyltransferase: argJ (OA238_c44740).
2. N-Acetyl-L-glutamate => N-Acetyl-L-glutamate 5-phosphate. ATP + N-Acetyl-L-glutamate <=> ADP + N-Acetyl-L-glutamate 5-phosphate (R02649, EC 2.7.2.8). Catalysed by acetylglutamate kinase: argB (OA238_c36560).
3. N-Acetyl-L-glutamate 5-phosphate => N-Acetyl-L-glutamate 5-semialdehyde. N-Acetyl-L-glutamate 5-semialdehyde + Orthophosphate + NADP+ <=> N-Acetyl-L-glutamate 5-phosphate + NADPH + H+ (R03443, EC 1.2.1.38). Catalysed by N-acetyl-gamma-glutamyl-phosphate reductase: argC (OA238_c11960).
4. N-Acetyl-L-glutamate 5-semialdehyde => N-Acetylornithine. N-Acetylornithine + 2-Oxoglutarate <=> N-Acetyl-L-glutamate 5-semialdehyde + L-Glutamate (R02283, EC 2.6.1.11). Catalysed by acetylornithine/N-succinyldiaminopimelate aminotransferase: OA238_c33410.
5. N-Acetylornithine => L-Ornithine. N-Acetylornithine + H2O <=> Acetate + L-Ornithine (R00669, EC 3.5.1.16). Catalysed by acetylornithine deacetylase: argE (OA238_c25340). Alternatively: N-Acetylornithine + L-Glutamate <=> L-Ornithine + N-Acetyl-L-glutamate (R02282, EC 2.3.1.35). Catalysed by glutamate N-acetyltransferase / amino-acid N-acetyltransferase: argJ.

Glycolysis, core module involving three-carbon compounds (module M00002, complete in this genome):
1. Glycerone phosphate <=> D-Glyceraldehyde 3-phosphate. D-Glyceraldehyde 3-phosphate <=> Glycerone phosphate (R01015, EC 5.3.1.1). Catalysed by triosephosphate isomerase (TIM): tpiA1 (OA238_c12960).
2. D-Glyceraldehyde 3-phosphate <=> 3-Phospho-D-glyceroyl phosphate. D-Glyceraldehyde 3-phosphate + Orthophosphate + NAD+ <=> 3-Phospho-D-glyceroyl phosphate + NADH + H+ (R01061, EC 1.2.1.12). Catalysed by glyceraldehyde 3-phosphate dehydrogenase (phosphorylating): gapA2 (OA238_c11820), gapB (OA238_c11830).
3. 3-Phospho-D-glyceroyl phosphate <=> 3-Phospho-D-glycerate. ATP + 3-Phospho-D-glycerate <=> ADP + 3-Phospho-D-glyceroyl phosphate (R01512, EC 2.7.2.3). Catalysed by phosphoglycerate kinase: pgk (OA238_c11080).
4. 3-Phospho-D-glycerate <=> 2-Phospho-D-glycerate. 2-Phospho-D-glycerate <=> 3-Phospho-D-glycerate (R01518, EC 5.4.2.12). Catalysed by 2,3-bisphosphoglycerate-independent phosphoglycerate mutase: gpmI (OA238_c00690).
5. 2-Phospho-D-glycerate <=> Phosphoenolpyruvate. 2-Phospho-D-glycerate <=> Phosphoenolpyruvate + H2O (R00658, EC 4.2.1.11). Catalysed by enolase 1/2/3: eno (OA238_c22290).
6. Phosphoenolpyruvate => Pyruvate. ATP + Pyruvate <=> ADP + Phosphoenolpyruvate (R00200, EC 2.7.1.40). Catalysed by pyruvate kinase: pykF (OA238_c37120).

Pentose phosphate pathway, non-oxidative phase, fructose-6P => ribose-5P (module M00007, complete in this genome):
1. D-Fructose 6-phosphate + D-Glyceraldehyde 3-phosphate <=> D-Erythrose 4-phosphate + D-Xylulose 5-phosphate (R01067, EC 2.2.1.1). Catalysed by transketolase: tktA (OA238_c11860).
2. D-Erythrose 4-phosphate + D-Fructose 6-phosphate <=> Sedoheptulose 7-phosphate + D-Glyceraldehyde 3-phosphate. Sedoheptulose 7-phosphate + D-Glyceraldehyde 3-phosphate <=> D-Erythrose 4-phosphate + D-Fructose 6-phosphate (R08575, EC 2.2.1.2). Catalysed by transaldolase: OA238_c32130.
3. Sedoheptulose 7-phosphate + D-Glyceraldehyde 3-phosphate <=> D-Ribose 5-phosphate + D-Xylulose 5-phosphate (R01641, EC 2.2.1.1). Catalysed by transketolase: tktA.
4. D-Xylulose 5-phosphate <=> D-Ribulose 5-phosphate. D-Ribulose 5-phosphate <=> D-Xylulose 5-phosphate (R01529, EC 5.1.3.1). Catalysed by ribulose-phosphate 3-epimerase: cfxE (OA238_c34980).
5. D-Ribulose 5-phosphate <=> D-Ribose 5-phosphate. D-Ribose 5-phosphate <=> D-Ribulose 5-phosphate (R01056, EC 5.3.1.6). Catalysed by ribose 5-phosphate isomerase A: rpiA (OA238_c07240).

Serine biosynthesis, glycerate-3P => serine (module M00020, complete in this genome):
1. 3-Phospho-D-glycerate <=> 3-Phosphonooxypyruvate. 3-Phospho-D-glycerate + NAD+ <=> 3-Phosphonooxypyruvate + NADH + H+ (R01513, EC 1.1.1.95). Catalysed by D-3-phosphoglycerate dehydrogenase / 2-oxoglutarate reductase: serA (OA238_c00310), OA238_c13280.
2. 3-Phosphonooxypyruvate <=> O-Phospho-L-serine. O-Phospho-L-serine + 2-Oxoglutarate <=> 3-Phosphonooxypyruvate + L-Glutamate (R04173, EC 2.6.1.52). Catalysed by phosphoserine aminotransferase: serC (OA238_c00320).
3. O-Phospho-L-serine => L-Serine. O-Phospho-L-serine + H2O <=> L-Serine + Orthophosphate (R00582, EC 3.1.3.3). Catalysed by phosphoserine phosphatase: serB (OA238_c00460).

Citrate cycle, first carbon oxidation, oxaloacetate => 2-oxoglutarate (module M00010, complete in this genome):
1. Oxaloacetate + Acetyl-CoA => Citrate. Citrate + CoA <=> Acetyl-CoA + H2O + Oxaloacetate (R00351, EC 2.3.3.1). Catalysed by citrate synthase: gltA (OA238_c12070).
2. Citrate => Isocitrate. Citrate <=> cis-Aconitate + H2O (R01325, EC 4.2.1.3). Catalysed by aconitate hydratase: OA238_160p0470, acnA (OA238_c10380). Then: Isocitrate <=> cis-Aconitate + H2O (R01900, EC 4.2.1.3). Catalysed by aconitate hydratase: OA238_160p0470, acnA. Alternatively: Citrate <=> Isocitrate (R01324, EC 4.2.1.3). Catalysed by aconitate hydratase: OA238_160p0470, acnA.
3. Isocitrate => 2-Oxoglutarate. Isocitrate + NADP+ <=> Oxalosuccinate + NADPH + H+ (R01899, EC 1.1.1.42). Catalysed by isocitrate dehydrogenase: icd2 (OA238_c13870), icd1 (OA238_c32820). Then: Oxalosuccinate <=> 2-Oxoglutarate + CO2 (R00268, EC 1.1.1.42). Catalysed by isocitrate dehydrogenase: icd2, icd1. Alternatively: Isocitrate + NADP+ <=> 2-Oxoglutarate + CO2 + NADPH + H+ (R00267, EC 1.1.1.42). Catalysed by isocitrate dehydrogenase: icd2, icd1.

Proline biosynthesis, glutamate => proline (module M00015, complete in this genome):
1. L-Glutamate => L-Glutamyl 5-phosphate. ATP + L-Glutamate <=> ADP + L-Glutamyl 5-phosphate (R00239, EC 2.7.2.11). Catalysed by glutamate 5-kinase: proB1 (OA238_c18630), proB2 (OA238_c34250).
2. L-Glutamyl 5-phosphate => L-Glutamate 5-semialdehyde. L-Glutamate 5-semialdehyde + Orthophosphate + NADP+ <=> L-Glutamyl 5-phosphate + NADPH + H+ (R03313, EC 1.2.1.41). Catalysed by glutamate-5-semialdehyde dehydrogenase: proA1 (OA238_c18640), proA2 (OA238_c34230).
3. L-Glutamate 5-semialdehyde => (S)-1-Pyrroline-5-carboxylate. L-Glutamate 5-semialdehyde <=> (S)-1-Pyrroline-5-carboxylate + H2O (R03314). Non-enzymatic.
4. (S)-1-Pyrroline-5-carboxylate => L-Proline. L-Proline + NADP+ <=> (S)-1-Pyrroline-5-carboxylate + NADPH + H+ (R01251, EC 1.5.1.2). Catalysed by pyrroline-5-carboxylate reductase: proC1 (OA238_c33910), proC2 (OA238_c34240).

Arginine biosynthesis, ornithine => arginine (module M00844, complete in this genome):
1. Carbamoyl phosphate + L-Ornithine => L-Citrulline. Carbamoyl phosphate + L-Ornithine <=> Orthophosphate + L-Citrulline (R01398, EC 2.1.3.3). Catalysed by ornithine carbamoyltransferase: argF (OA238_c33400).
2. L-Citrulline + L-Aspartate => N-(L-Arginino)succinate. ATP + L-Citrulline + L-Aspartate <=> AMP + Diphosphate + N-(L-Arginino)succinate (R01954, EC 6.3.4.5). Catalysed by argininosuccinate synthase: argG (OA238_c44430).
3. N-(L-Arginino)succinate => L-Arginine + Fumarate. N-(L-Arginino)succinate <=> Fumarate + L-Arginine (R01086, EC 4.3.2.1). Catalysed by argininosuccinate lyase: argH (OA238_c37380).

Cysteine biosynthesis, serine => cysteine (module M00021, complete in this genome):
1. L-Serine => O-Acetyl-L-serine. L-Serine + Acetyl-CoA <=> O-Acetyl-L-serine + CoA (R00586, EC 2.3.1.30). Catalysed by serine O-acetyltransferase: cysE (OA238_c11010).
2. O-Acetyl-L-serine + Hydrogen sulfide => L-Cysteine. O-Acetyl-L-serine + Hydrogen sulfide <=> L-Cysteine + Acetate (R00897, EC 2.5.1.47). Catalysed by cysteine synthase: OA238_c20370.

Histidine biosynthesis, PRPP => histidine (module M00026, partly present):
1. 5-Phospho-alpha-D-ribose 1-diphosphate => 1-(5-Phospho-D-ribosyl)-ATP. 1-(5-Phospho-D-ribosyl)-ATP + Diphosphate <=> ATP + 5-Phospho-alpha-D-ribose 1-diphosphate (R01071, EC 2.4.2.17). Catalysed by ATP phosphoribosyltransferase: hisG (OA238_c05100); ATP phosphoribosyltransferase regulatory subunit: hisZ (OA238_c05090).
2. 1-(5-Phospho-D-ribosyl)-ATP => Phosphoribosyl-AMP. 1-(5-Phospho-D-ribosyl)-ATP + H2O <=> Phosphoribosyl-AMP + Diphosphate (R04035, EC 3.6.1.31). Catalysed by phosphoribosyl-ATP pyrophosphohydrolase: hisE (OA238_c07540).
3. Phosphoribosyl-AMP => 5-(5-Phospho-D-ribosylaminoformimino)-1-(5-phosphoribosyl)-imidazole-4-carboxamide. Phosphoribosyl-AMP + H2O <=> 5-(5-Phospho-D-ribosylaminoformimino)-1-(5-phosphoribosyl)-imidazole-4-carboxamide (R04037, EC 3.5.4.19). Catalysed by phosphoribosyl-AMP cyclohydrolase: hisL (OA238_c21380).
4. 5-(5-Phospho-D-ribosylaminoformimino)-1-(5-phosphoribosyl)-imidazole-4-carboxamide <=> N-(5'-Phospho-D-1'-ribulosylformimino)-5-amino-1-(5''-phospho-D-ribosyl)-4-imidazolecarboxamide (R04640, EC 5.3.1.16). Catalysed by phosphoribosylformimino-5-aminoimidazole carboxamide ribotide isomerase: hisA1 (OA238_c07570), hisA2 (OA238_c17430), hisA3 (OA238_c18460).
5. N-(5'-Phospho-D-1'-ribulosylformimino)-5-amino-1-(5''-phospho-D-ribosyl)-4-imidazolecarboxamide => D-erythro-1-(Imidazol-4-yl)glycerol 3-phosphate. N-(5'-Phospho-D-1'-ribulosylformimino)-5-amino-1-(5''-phospho-D-ribosyl)-4-imidazolecarboxamide + L-Glutamine <=> D-erythro-1-(Imidazol-4-yl)glycerol 3-phosphate + 1-(5'-Phosphoribosyl)-5-amino-4-imidazolecarboxamide + L-Glutamate (R04558, EC 4.3.2.10). Catalysed by imidazole glycerol-phosphate synthase subunit HisF: hisF (OA238_c07550); imidazole glycerol-phosphate synthase subunit HisH: hisH (OA238_c07590).
6. D-erythro-1-(Imidazol-4-yl)glycerol 3-phosphate => 3-(Imidazol-4-yl)-2-oxopropyl phosphate. D-erythro-1-(Imidazol-4-yl)glycerol 3-phosphate <=> 3-(Imidazol-4-yl)-2-oxopropyl phosphate + H2O (R03457, EC 4.2.1.19). Catalysed by imidazoleglycerol-phosphate dehydratase: hisB (OA238_c07600).
7. 3-(Imidazol-4-yl)-2-oxopropyl phosphate => L-Histidinol phosphate. L-Histidinol phosphate + 2-Oxoglutarate <=> 3-(Imidazol-4-yl)-2-oxopropyl phosphate + L-Glutamate (R03243, EC 2.6.1.9). Catalysed by histidinol-phosphate aminotransferase: hisC (OA238_c05160), OA238_c09570.
8. L-Histidinol phosphate => L-Histidinol. Reaction R03013. No gene is listed for this step.
9. L-Histidinol => L-Histidinal. L-Histidinol + NAD+ <=> L-Histidinal + NADH + H+ (R03012, EC 1.1.1.23). Catalysed by histidinol dehydrogenase: hisD3 (OA238_c23860).
10. L-Histidinal => L-Histidine. L-Histidinal + H2O + NAD+ <=> L-Histidine + NADH + H+ (R01163, EC 1.1.1.23). Catalysed by histidinol dehydrogenase: hisD3.

Phenylalanine biosynthesis, chorismate => phenylpyruvate => phenylalanine (module M00024, partly present):
1. Chorismate <=> Prephenate (R01715, EC 5.4.99.5). Catalysed by chorismate mutase: OA238_c35600.
2. Prephenate => Phenylpyruvate. Prephenate <=> Phenylpyruvate + H2O + CO2 (R01373, EC 4.2.1.51, 4.2.1.91). Catalysed by cyclohexadienyl dehydratase: OA238_c11260; prephenate dehydratase: OA238_c36230.
3. Phenylpyruvate => L-Phenylalanine. L-Phenylalanine + 2-Oxoglutarate <=> Phenylpyruvate + L-Glutamate (R00694, EC 2.6.1.1, 2.6.1.9). Catalysed by aspartate aminotransferase: aatA (OA238_c06510); aspartate aminotransferase: tyrB (OA238_c01580); histidinol-phosphate aminotransferase: hisC, OA238_c09570.

Isoleucine biosynthesis, pyruvate => 2-oxobutanoate (module M00535, partly present):
1. Pyruvate => (R)-2-Methylmalate. Reaction R07399. No gene is listed for this step.
2. (R)-2-Methylmalate => 2-Methylmaleate. (R)-2-Methylmalate <=> 2-Methylmaleate + H2O (R03896, EC 4.2.1.35). Catalysed by 3-isopropylmalate/(R)-2-methylmalate dehydratase large subunit: leuC1 (OA238_c00750), leuC2 (OA238_c08020), leuC3 (OA238_c25950); 3-isopropylmalate/(R)-2-methylmalate dehydratase small subunit: leuD1 (OA238_c00760), leuD2 (OA238_c08010), leuD3 (OA238_c25960).
3. 2-Methylmaleate => D-erythro-3-Methylmalate. 2-Methylmaleate + H2O <=> D-erythro-3-Methylmalate (R03898, EC 4.2.1.35). Catalysed by 3-isopropylmalate/(R)-2-methylmalate dehydratase large subunit: leuC1, leuC2, leuC3; 3-isopropylmalate/(R)-2-methylmalate dehydratase small subunit: leuD1, leuD2, leuD3.
4. D-erythro-3-Methylmalate => 2-Oxobutanoate. 2-Oxobutanoate + CO2 + NADH + H+ <=> D-erythro-3-Methylmalate + NAD+ (R00994, EC 1.1.1.85). Catalysed by 3-isopropylmalate dehydrogenase: leuB2 (OA238_c00860).

Further reactions:
- N-Acetyl-L-citrulline => L-Citrulline. N-Acetyl-L-citrulline + H2O <=> Acetate + L-Citrulline (R09107, EC 3.5.1.16). Catalysed by acetylornithine deacetylase: argE.
- L-Threonine => 2-Oxobutanoate. L-Threonine <=> 2-Oxobutanoate + Ammonia (R00996, EC 4.3.1.19). Catalysed by threonine dehydratase: OA238_c00510, eutB (OA238_c23650), OA238_c30690, OA238_c36750, OA238_c47450.
- L-Methionine => S-Adenosyl-L-methionine. Orthophosphate + Diphosphate + S-Adenosyl-L-methionine <=> ATP + L-Methionine + H2O (R00177, EC 2.5.1.6). Catalysed by S-adenosylmethionine synthetase: metK (OA238_c30410).
- L-Arginine => L-Ornithine + Urea. L-Arginine + H2O <=> L-Ornithine + Urea (R00551, EC 3.5.3.1). Catalysed by arginase: arcA (OA238_c21320).
- O-Phospho-L-homoserine => L-Threonine. O-Phospho-L-homoserine + H2O <=> L-Threonine + Orthophosphate (R01466, EC 4.2.3.1). Catalysed by threonine synthase: thrC (OA238_c31590).
- D-Fructose 1,6-bisphosphate <=> D-Glyceraldehyde 3-phosphate. D-Fructose 1,6-bisphosphate <=> Glycerone phosphate + D-Glyceraldehyde 3-phosphate (R01068, EC 4.1.2.13). Catalysed by fructose-bisphosphate aldolase, class I: fda (OA238_c11070); fructose-bisphosphate aldolase, class II: OA238_c00440, OA238_c34910, OA238_c42180, OA238_c43190.
- Prephenate => 3-(4-Hydroxyphenyl)pyruvate. Prephenate + NAD+ <=> 3-(4-Hydroxyphenyl)pyruvate + CO2 + NADH + H+ (R01728, EC 1.3.1.12). Catalysed by cyclohexadieny/prephenate dehydrogenase: tyrC (OA238_c05170).
- 3-(4-Hydroxyphenyl)pyruvate => L-Tyrosine. L-Tyrosine + 2-Oxoglutarate <=> 3-(4-Hydroxyphenyl)pyruvate + L-Glutamate (R00734, EC 2.6.1.1, 2.6.1.9). Catalysed by aspartate aminotransferase: aatA; aspartate aminotransferase: tyrB; histidinol-phosphate aminotransferase: hisC, OA238_c09570.
- L-Arogenate => L-Tyrosine. L-Arogenate + NAD+ <=> L-Tyrosine + CO2 + NADH + H+ (R00732, EC 1.3.1.43). Catalysed by cyclohexadieny/prephenate dehydrogenase: tyrC.
- L-Arogenate => L-Phenylalanine. L-Arogenate <=> L-Phenylalanine + H2O + CO2 (R00691, EC 4.2.1.51, 4.2.1.91). Catalysed by cyclohexadienyl dehydratase: OA238_c11260; prephenate dehydratase: OA238_c36230.
- D-Ribose 5-phosphate => 5-Phospho-alpha-D-ribose 1-diphosphate. ATP + D-Ribose 5-phosphate <=> AMP + 5-Phospho-alpha-D-ribose 1-diphosphate (R01049, EC 2.7.6.1). Catalysed by ribose-phosphate pyrophosphokinase: prs (OA238_c32520).
- N6-(L-1,3-Dicarboxypropyl)-L-lysine => L-Lysine. N6-(L-1,3-Dicarboxypropyl)-L-lysine + NAD+ + H2O <=> L-Lysine + 2-Oxoglutarate + NADH + H+ (R00715, EC 1.5.1.7). Catalysed by saccharopine dehydrogenase (NAD+, L-lysine forming): OA238_c40540.
- Pyruvate => Oxaloacetate. ATP + Pyruvate + HCO3- <=> ADP + Orthophosphate + Oxaloacetate (R00344, EC 6.4.1.1). Catalysed by pyruvate carboxylase: pyc (OA238_c07690).
- 3-Methyl-2-oxobutanoic acid => alpha-Isopropylmalate. alpha-Isopropylmalate + CoA <=> Acetyl-CoA + 3-Methyl-2-oxobutanoic acid + H2O (R01213, EC 2.3.3.13). Catalysed by 2-isopropylmalate synthase: leuA (OA238_c08550), OA238_c22170.
- alpha-Isopropylmalate => (2R,3S)-3-Isopropylmalate. (2R,3S)-3-Isopropylmalate <=> alpha-Isopropylmalate (R10170, EC 4.2.1.33). Catalysed by 3-isopropylmalate/(R)-2-methylmalate dehydratase large subunit: leuC1, leuC2, leuC3; 3-isopropylmalate/(R)-2-methylmalate dehydratase small subunit: leuD1, leuD2, leuD3.
- (2R,3S)-3-Isopropylmalate => 4-Methyl-2-oxopentanoate. (2R,3S)-3-Isopropylmalate + NAD+ <=> 4-Methyl-2-oxopentanoate + CO2 + NADH + H+ (R10052, EC 1.1.1.85). Catalysed by 3-isopropylmalate dehydrogenase: leuB2.
- L-Aspartate <=> Oxaloacetate. L-Aspartate + 2-Oxoglutarate <=> Oxaloacetate + L-Glutamate (R00355, EC 2.6.1.1). Catalysed by aspartate aminotransferase: aatA; aspartate aminotransferase: tyrB.
- L-Glutamate => L-Glutamine. ATP + L-Glutamate + Ammonia <=> ADP + Orthophosphate + L-Glutamine (R00253, EC 6.3.1.2). Catalysed by glutamine synthetase: OA238_c06990, OA238_c07010, glnA (OA238_c10560), OA238_c26820, OA238_c34370.
- L-Glutamine => L-Glutamate. 2 L-Glutamate + NADP+ <=> L-Glutamine + 2-Oxoglutarate + NADPH + H+ (R00114, EC 1.4.1.13). Catalysed by glutamate synthase (NADPH) large chain: gltB (OA238_c43650); glutamate synthase (NADPH) small chain: gltD (OA238_c43670).
- L-Threonine <=> Glycine. L-Threonine <=> Glycine + Acetaldehyde (R00751, EC 4.1.2.48). Catalysed by threonine aldolase: ltaE2 (OA238_c32500).
- Glycine <=> L-Serine. 5,10-Methylenetetrahydrofolate + Glycine + H2O <=> Tetrahydrofolate + L-Serine (R00945, EC 2.1.2.1). Catalysed by glycine hydroxymethyltransferase: glyA1 (OA238_c33250).
- L-Serine => Pyruvate. L-Serine <=> Pyruvate + Ammonia (R00220, EC 4.3.1.17, 4.3.1.19). Catalysed by L-serine dehydratase: sdaB (OA238_c07230); threonine dehydratase: OA238_c00510, eutB, OA238_c30690, OA238_c36750, OA238_c47450.
- L-Ornithine => L-Proline. L-Ornithine <=> L-Proline + Ammonia (R00671, EC 4.3.1.12). Catalysed by ornithine cyclodeaminase: arcB (OA238_c21340).
- (S)-1-Pyrroline-5-carboxylate => L-Proline. L-Proline + NAD+ <=> (S)-1-Pyrroline-5-carboxylate + NADH + H+ (R01248, EC 1.5.1.2). Catalysed by pyrroline-5-carboxylate reductase: proC1, proC2.
- O-Phospho-L-serine => L-Cysteine. O-Phospho-L-serine + Hydrogen sulfide <=> L-Cysteine + Orthophosphate (R07274, EC 2.5.1.47). Catalysed by cysteine synthase: OA238_c20370.
- L-Histidinol => L-Histidine. L-Histidinol + 2 NAD+ + H2O <=> L-Histidine + 2 NADH + 2 H+ (R01158, EC 1.1.1.23). Catalysed by histidinol dehydrogenase: hisD3.
- L-Leucine <=> 4-Methyl-2-oxopentanoate. L-Leucine + 2-Oxoglutarate <=> 4-Methyl-2-oxopentanoate + L-Glutamate (R01090, EC 2.6.1.42). Catalysed by branched-chain amino acid aminotransferase: OA238_c16910, ilvE.

Modules complete in this genome:
- Valine/isoleucine biosynthesis, pyruvate => valine / 2-oxobutanoate => isoleucine (M00019)
- Serine biosynthesis, glycerate-3P => serine (M00020)
- Cysteine biosynthesis, serine => cysteine (M00021)
- Shikimate pathway, phosphoenolpyruvate + erythrose-4P => chorismate (M00022)
- Tryptophan biosynthesis, chorismate => tryptophan (M00023)
- Ornithine biosynthesis, glutamate => ornithine (M00028)
- Citrate cycle, first carbon oxidation, oxaloacetate => 2-oxoglutarate (M00010)
- Glycolysis, core module involving three-carbon compounds (M00002)
- PRPP biosynthesis, ribose-5P => PRPP (M00005)
- Pentose phosphate pathway, non-oxidative phase, fructose-6P => ribose-5P (M00007)
- Proline biosynthesis, glutamate => proline (M00015)
- Lysine biosynthesis, succinyl-DAP pathway, aspartate => lysine (M00016)
- Methionine biosynthesis, aspartate => homoserine => methionine (M00017)
- Isoleucine biosynthesis, threonine => 2-oxobutanoate => isoleucine (M00570)
- Leucine biosynthesis, 2-oxoisovalerate => 2-oxoisocaproate (M00432)
- Arginine biosynthesis, ornithine => arginine (M00844)
